One subsystem of HOT1A3_carveme_annotations_gapfill_model_SEED_model (wosnat/HOT1A3-model), a genome-scale metabolic model of an organism or community that the file does not name: 8 reactions and 8 genes.
The model file names no subsystems; reactions are grouped by the subsystem or pathway that their identifiers have in BiGG, VMH, KEGG or MetaCyc, so a group may be only a fragment of its pathway.

1. D ribulose 5 phosphate formate lyase L 3 4 dihydroxybutan 2 one 4 phosphate forming, EC 4.1.99.12
   D-Ribulose5-phosphate => Formate + H+ + 3-4-dihydroxy-2-butanone4-phosphate  (cytosol_0)
   Genes: ACZ81_RS13030 or ACZ81_RS00760

2. FADH2 NADP plus oxidoreductase, EC 1.5.1.30, 1.5.1.45
   NADPH + FAD + 2 H+ <=> NADP + FADH2  (cytosol_0)
   Genes: ACZ81_RS16285 or ACZ81_RS16290

3. GTP 7 8 8 9 dihydrolase diphosphate forming, EC 3.5.4.25
   3 H2O + GTP => PPi + Formate + 3 H+ + 2,5-Diamino-6-(5'-phosphoribosylamino)-4-pyrimidineone  (cytosol_0)
   Genes: ACZ81_RS13030 or ACZ81_RS00760

4. 2 5 Diamino 6 hydroxy 4 5 phosphoribosylamino pyrimidine 2 aminohydrolase, EC 3.5.4.26
   H2O + H+ + 2,5-Diamino-6-(5'-phosphoribosylamino)-4-pyrimidineone => NH3 + 5-Amino-6--5-phosphoribosylaminouracil  (cytosol_0)
   Genes: ACZ81_RS13040

5. 5-amino-6-(5-phosphoribitylamino)uracil:NADP+ 1'-oxidoreductase, EC 1.1.1.193
   NADP + 5-Amino-6--5-phosphoribitylaminouracil <=> NADPH + H+ + 5-Amino-6--5-phosphoribosylaminouracil  (cytosol_0)
   Genes: ACZ81_RS13040

6. ATP:riboflavin 5'-phosphotransferase, EC 2.7.1.26
   ATP + Riboflavin <=> ADP + FMN + H+  (cytosol_0)
   Genes: ACZ81_RS13260

7. ATP:FMN adenylyltransferase, EC 2.7.7.2
   ATP + FMN => PPi + FAD  (cytosol_0)
   Genes: ACZ81_RS13260

8. Riboflavin-5-phosphate phosphohydrolase (acid optimum), EC 3.1.3.-, 3.1.3.102, 3.1.3.2
   H2O + FMN => Phosphate + Riboflavin  (cytosol_0)
   Genes: ACZ81_RS00825 or ACZ81_RS06690

Genes: ACZ81_RS13030, ACZ81_RS00760, ACZ81_RS13260, ACZ81_RS16285, ACZ81_RS16290, ACZ81_RS00825, ACZ81_RS06690, ACZ81_RS13040

Subsystem: Riboflavin metabolism